One subsystem of Neisseria_meningitidis_MC58_SEED_model (yw595/SEED), a genome-scale metabolic model of Neisseria meningitidis MC58: 16 reactions and 9 genes.

- H2O + dGMP → Phosphate + H+ + Deoxyguanosine in the cytosol. 2'-Deoxyguanosine 5'-monophosphate phosphohydrolase (EC 3.1.3.5), encoded by peg.1941.
- ATP + dAMP ⇌ ADP + dADP in the cytosol. ATP:AMP phosphotransferase (EC 2.7.4.3), encoded by peg.799.
- H2O + dAMP → Phosphate + H+ + Deoxyadenosine in the cytosol. 2'-Deoxyadenosine 5'-monophosphate phosphohydrolase (EC 3.1.3.5), encoded by peg.1941.
- PRPP + HYXN → PPi + IMP in the cytosol. IMP:pyrophosphate phosphoribosyltransferase (EC 2.4.2.8), encoded by peg.1971.
- GTP + L-Aspartate + IMP → Phosphate + GDP + 2 H+ + Adenylosuccinate in the cytosol. IMP:L-aspartate ligase (GDP-forming) (EC 6.3.4.4), encoded by peg.791.
- Adenylosuccinate ⇌ AMP + Fumarate in the cytosol. N6-(1,2-Dicarboxyethyl)AMP AMP-lyase (EC 4.3.2.2), encoded by peg.274.
- H2O + NAD + IMP ⇌ NADH + H+ + XMP in the cytosol. IMP:NAD+ oxidoreductase (EC 1.1.1.205), encoded by peg.1160.
- H2O + ATP + L-Glutamine + XMP → PPi + AMP + L-Glutamate + H+ + GMP in the cytosol. Xanthosine-5'-phosphate:L-glutamine amido-ligase (AMP-forming) (EC 6.3.5.2), encoded by peg.1848.
- H2O + GMP → Phosphate + H+ + Guanosine in the cytosol. Guanosine 5'-monophosphate phosphohydrolase (EC 3.1.3.5), encoded by peg.1941.
- H2O + XMP → Phosphate + H+ + Xanthosine in the cytosol. Xanthosine 5'-phosphate phosphohydrolase (EC 3.1.3.5), encoded by peg.1941.
- H2O + IMP → Phosphate + H+ + Inosine in the cytosol. Inosine 5'-monophosphate phosphohydrolase (EC 3.1.3.5), encoded by peg.1941.
- H2O + AMP → Phosphate + H+ + Adenosine in the cytosol. Adenosine 5'-monophosphate phosphohydrolase (EC 3.1.3.5), encoded by peg.1941.
- ATP + AMP ⇌ 2 ADP in the cytosol. ATP:AMP phosphotransferase (EC 2.7.4.3), encoded by peg.799.
- ATP + GDP ⇌ ADP + GTP in the cytosol. ATP:nucleoside-diphosphate phosphatransferase (EC 2.7.4.6), encoded by peg.1260.
- PRPP + Guanine → PPi + GMP in the cytosol. GMP:pyrophosphate phosphoribosyltransferase (EC 2.4.2.7), encoded by peg.1971.
- PRPP + Adenine → PPi + AMP in the cytosol. AMP:pyrophosphate phosphoribosyltransferase (EC 2.4.2.8), encoded by peg.1601.

Genes: peg.791, peg.1848, peg.1941, peg.274, peg.799, peg.1160, peg.1971, peg.1260, peg.1601

Subsystem: Purine conversions